EMBL GEMs Streptomyces alni CGMCC 4 3510: genome-scale metabolic model of Streptomyces alni CGMCC 4 3510
Built automatically with CarveMe from the RefSeq genome (Machado et al. 2018, PMID 30192979).

The model has 1794 reactions, 1256 metabolites and 1023 genes. Metabolites by compartment: cytosol 845, periplasm 209, extracellular space 202.
The model file names no subsystems; reactions are grouped by the subsystem or pathway that their identifiers have in BiGG, VMH, KEGG or MetaCyc, so a group may be only a fragment of its pathway.

Subsystems (reactions, genes):
- Exchange and demand reactions: 202, 0
- Transport, Inner Membrane: 146, 87
- Alternate Carbon Metabolism: 117, 127
- Cofactor and Prosthetic Group Biosynthesis: 114, 121
- Nucleotide Salvage Pathway: 110, 73
- Cell Envelope Biosynthesis: 103, 49
- Glycerophospholipid metabolism: 93, 20
- Transport, Outer Membrane Porin: 89, 1
- Transport: 88, 75
- Membrane Lipid Metabolism: 51, 27
- Arginine and proline metabolism: 35, 36
- Transport, extracellular: 34, 23
- Inorganic Ion Transport and Metabolism: 29, 18
- Reactions with no subsystem: 25, 16
- Murein Recycling: 24, 19
- Purine and Pyrimidine Biosynthesis: 22, 28
- Valine, leucine, and isoleucine metabolism: 20, 21
- Glycolysis / Gluconeogenesis: 20, 38
- Tyrosine, Tryptophan, and Phenylalanine Metabolism: 19, 30
- Oxidative Phosphorylation: 18, 29
- Methionine Metabolism: 17, 11
- Transport, Outer Membrane: 16, 1
- Histidine metabolism: 16, 19
- Carbohydrates and related molecules: 13, 8
- Pyruvate metabolism: 13, 16
- Folate Metabolism: 13, 11
- Threonine and Lysine Metabolism: 13, 19
- Citric Acid Cycle: 12, 23
- Membrane Metabolism: 12, 4
- Fatty Acid Metabolism: 12, 8
- Vitamins and Cofactor Biosynthesis: 10, 9
- Murein Biosynthesis: 10, 5
- Cysteine Metabolism: 9, 15
- Glycine and Serine Metabolism: 9, 14
- Pentose phosphate pathway: 9, 16
- Amino acids and related molecules: 8, 6
- Phosphate and sulfur: 8, 1
- Central Metabolism: 7, 13
- Anaplerotic Reactions: 7, 7
- Tyrosine metabolism: 6, 5
- PHAs Metabolism: 6, 1
- Aromatic Compound degradation: 6, 6
- Nitrogen metabolism: 6, 5
- Lysine metabolism: 6, 6
- Starch and sucrose metabolism: 6, 6
- Fatty acid activation: 6, 6
- Nucleotides and nucleic acids: 5, 1
- Aromatic Compounds Degradation, B Ketoadipate pathway: 5, 3
- Lipids: 5, 5
- Alanine and Aspartate Metabolism: 5, 10
- Redox Metabolism: 5, 7
- Sulfur metabolism: 5, 4
- Polyprenyl Metabolism: 5, 2
- Glutamate metabolism: 5, 6
- 4 hydroxyphenylacetate catabolism: 4, 2
- TCA cycle: 4, 3
- Methylglyoxal Metabolism: 4, 8
- Membrane bioenergetics: 4, 5
- Pyrimidine metabolism: 4, 4
- Valine, leucine and isoleucine degradation: 4, 3
- Fructose and mannose metabolism: 4, 6
- Galactose metabolism: 4, 3
- Glyoxylate Metabolism: 4, 3
- NAD Metabolism: 4, 2
- Xylan Metabolism: 4, 3
- Fatty Acid Degradation: 3, 8
- Riboflavin metabolism: 3, 3
- Propanoate metabolism: 3, 8
- Butanoate metabolism: 3, 4
- Nucleotide Metabolism: 3, 4
- Glycerolipid metabolism: 3, 5
- Glycine, serine, alanine, and threonine metabolism: 3, 5
- Mannan Metabolism: 3, 1
- Glycolysis: 2, 2
- Nucleotides: 2, 3
- Purine synthesis: 2, 1
- Coenzymes and prosthetic groups: 2, 2
- Amino Acid Metabolism: 2, 3
- Purine metabolism: 2, 2
- Putative Transporters: 2, 1
- Glucan Metabolism: 2, 3
- Glyoxylate and dicarboxylate metabolism: 2, 7
- Channel-type facilitator: 2, 5
- Laminarine Metabolism: 2, 3
- Sugar Metabolism: 2, 2
- Biomass and maintenance functions: 2, 3
- Gluconeogenesis: 2, 4
- Respiration: 2, 2
- Benzoate degradation: 1, 1
- Urea cycle and metabolism of amino groups: 1, 1
- Pentose and glucuronate interconversions: 1, 1
- Aminosugars metabolism: 1, 1
- Thiamine metabolism: 1, 1
- IMP Biosynthesis: 1, 3
- Ubiquinone Biosynthesis: 1, 1
- Urea cycle/amino group metabolism: 1, 1
- Cellulose Metabolism: 1, 0
- Methanogenesis: 1, 3
- Folate biosynthesis: 1, 1
- UTP/CTP de novo Synthesis: 1, 1
- Phenylacetyl-CoA pathway: 1, 3
- Methane metabolism: 1, 2
- Wood Ljungadhl Pathway: 1, 1
- Energy Metabolism: 1, 0
- Respiratory chain: 1, 2
- Glycine, serine and threonine metabolism: 1, 1
- One carbon pool by folate: 1, 1
- Calvin cycle/Pentose phosphate pathway: 1, 0
- Glutathione metabolism: 1, 1
- Terpenoid backbone biosynthesis: 1, 1
- Photosynthesis: 1, 1
- Inositol phosphate metabolism: 1, 1
- 1 2 Propanediol Catabolism: 1, 1
- Inositol Metabolism: 1, 1
- Nicotinate and nicotinamide metabolism: 1, 1
- Other: 1, 0
- Phenylalanine metabolism: 1, 5
- CoA Biosynthesis: 1, 1
- Vitamin B6 metabolism: 1, 1
- Pyridoxine Metabolism: 1, 1
- ATP-driven transport: 1, 0
- Raffinose Metabolism: 1, 1
- Alternate Carbon source: 1, 1
- Secondary transporters: 1, 0
- Cofactor Metabolism: 1, 1
- Glycogen and sucrose metabolism: 1, 0
- Oxidoreduction of electron transfer metabolites: 1, 1
- Cofactor and Prosthetic Group Metabolism: 1, 4
- Tryptophan metabolism: 1, 5

Biomass reaction Biomass reaction: 0.000215957 10-Formyltetrahydrofolate + 0.497466 L-Alanine + 0.000215957 S-Adenosyl-L-methionine + 0.286451 L-Arginine + 0.233442 L-Asparagine + 0.233442 L-Aspartate + 52.4155 ATP + 0.00504062 Calcium + 0.00504062 Chloride + 0.000557809 Coenzyme A + 9.68419e-05 Co2+ + 0.129292 CTP + 0.000686609 Cu2+ + 0.0886878 L-Cysteine + 0.0253397 DATP + 0.0261638 DCTP + 0.0261638 DGTP + 0.0253397 DTTP + 0.000215957 Flavin adenine dinucleotide oxidized + 0.00650293 Fe2+ + 0.00756142 Fe3+ + 0.254849 L-Glutamine + 0.254849 L-Glutamate + 0.59329 Glycine + 0.208303 GTP + 47.0666 H2O + 0.0917461 L-Histidine + 0.281354 L-Isoleucine + 0.189029 Potassium + 0.436303 L-Leucine + 0.332324 L-Lysine + 0.148832 L-Methionine + 0.00840103 Magnesium + 0.000215957 5,10-Methylenetetrahydrofolate + 0.000669178 Mn2+ + 9.68419e-05 Menaquinol 8 + 0.00177318 Nicotinamide adenine dinucleotide + 0.000432883 Nicotinamide adenine dinucleotide phosphate + 0.179414 L-Phenylalanine + 0.214074 L-Proline + 0.000215957 Pyridoxal 5'-phosphate + 0.000215957 Riboflavin + 0.208977 L-Serine + 0.004201 Sulfate + 0.000215957 5,6,7,8-Tetrahydrofolate + 0.000215957 Thiamine diphosphate + 0.245675 L-Threonine + 0.0550478 L-Tryptophan + 0.133541 L-Tyrosine + 0.0968419 Undecaprenyl-diphospho-N-acetylmuramoyl-(N-acetylglucosamine)-L-ala-D-glu-meso-2,6-diaminopimeloyl-D-ala-D-ala + 0.139553 UTP + 0.409798 L-Valine + 0.000330231 Zinc => 52.2462 ADP + 52.2462 H+ + 52.242 Phosphate + 0.749462 Diphosphate